One subsystem of KBase model GCF_000341385.1, a genome-scale metabolic model of Bartonella vinsonii subsp. berkhoffii str. Winnie: 3 reactions and 1 gene.
The model file names no subsystems; reactions are grouped by the subsystem or pathway that their identifiers have in BiGG, VMH, KEGG or MetaCyc, so a group may be only a fragment of its pathway.

reaction | equation | compartment | EC | gene rule | PMID
Geranylgeranyl-diphosphate:geranylgeranyl-diphosphate geranylgeranyltransferase | 2 Geranylgeranyl diphosphate => PPi + H+ + Prephytoene diphosphate | cytosol | 2.5.1.32, 2.5.1.99 | BVWIN_RS02600 | -
prephytoene diphosphate:geranylgeranyl-diphosphate geranylgeranyltransferase | Prephytoene diphosphate => PPi + H+ + 15-cis-Phytoene | cytosol | 2.5.1.32 | BVWIN_RS02600 | -
prephytoene diphosphate:geranylgeranyl-diphosphate geranylgeranyltransferase | Prephytoene diphosphate => PPi + H+ + Phytoene | cytosol | 2.5.1.32 | BVWIN_RS02600 | -

Subsystem: Carotenoid biosynthesis